De Novo Triacylglycerol Biosynthesis TG(15:0/24:0/20:5(5Z,8Z,11Z,14Z,17Z)) (PW169460)

Organism: Rattus norvegicus
Category: Metabolic
Propagated by homology from PW017973

Summary:
A triglyceride (TG, triacylglycerol, TAG, or triacylglyceride) is an ester derived from glycerol and three fatty acids. Triglycerides are the main constituents of body fat in humans and other animals, as well as vegetable fat. They are also present in the blood to enable the bidirectional transference of adipose fat and blood glucose from the liver, and are a major component of human skin oils. (Wikipedia) De novo biosynthesis of triglycerides is also known as the phosphatidic acid pathway, and it is mainly associated with the liver and adipose tissue. All membrane-localized enzymes are coloured dark green in the image. First, dihydroxyacetone phosphate (or glycerone phosphate) from glycolysis is used by the cytosolic enzyme glycerol-3-phosphate dehydrogenase [NAD(+)] to synthesize sn-glycerol 3-phosphate. Second, the mitochondrial outer membrane enzyme glycerol-3-phosphate acyltransferase esterifies an acyl-group to the sn-1 position of sn-glycerol 3-phosphate to form 1-acyl-sn-glycerol 3-phosphate (lysophosphatidic acid or LPA). The next three steps are localized to the endoplasmic reticulum membrane. The enzyme 1-acyl-sn-glycerol-3-phosphate acyltransferase converts LPA into phosphatidic acid (1,2-diacyl-sn-glycerol 3-phosphate) by esterifying an acyl-group to the sn-2 position of the glycerol backbone. Next, magnesium-dependent phosphatidate phosphatase catalyzes the conversion of phosphatidic acid into diacylglycerol. Last, the enzyme diacylglycerol O-acyltransferase synthesizes triacylglycerol from diacylglycerol and a fatty acyl-CoA.

Proteins:
Glycerol-3-phosphate dehydrogenase [NAD(+)], cytoplasmic (Gpd1, Q5I0F4)

Metabolites:
Coenzyme A; DG(15:0/24:0/0:0); Dihydroxyacetone phosphate; Eicosapentaenoyl-CoA; Glycerol 3-phosphate; Hydrogen Ion; LysoPA(15:0/0:0); NAD; NADH; PA(15:0/24:0); Pentadecanoyl-CoA; Phosphate; Tetracosanoyl-CoA  ; TG(15:0/24:0/20:5(5Z,8Z,11Z,14Z,17Z)); Water

Reactions among these elements:
1. Dihydroxyacetone phosphate + NADH => Glycerol 3-phosphate + NAD; enzyme: Glycerol-3-phosphate dehydrogenase [NAD(+)], cytoplasmic
2. Pentadecanoyl-CoA + Glycerol 3-phosphate => Coenzyme A + LysoPA(15:0/0:0); enzyme: Glycerol-3-phosphate acyltransferase (Gpat2), glycerol-3-phosphate acyltransferase
3. LysoPA(15:0/0:0) + Tetracosanoyl-CoA   => Coenzyme A + PA(15:0/24:0); enzyme: 1-Acyl-sn-glycerol-3-phosphate acyltransferase
4. PA(15:0/24:0) + Water => DG(15:0/24:0/0:0) + Phosphate; enzyme: Phosphatidate phosphatase
5. DG(15:0/24:0/0:0) + Eicosapentaenoyl-CoA => TG(15:0/24:0/20:5(5Z,8Z,11Z,14Z,17Z)) + Coenzyme A; enzyme: Diacylglycerol O-acyltransferase